Thiamine metabolism in Flavonifractor plautii
Subsystem of KBase model GCF_001688625.1, a genome-scale metabolic model of Flavonifractor plautii. It holds 5 reactions and 2 genes.
The model file names no subsystems; reactions are grouped by the subsystem or pathway that their identifiers have in BiGG, VMH, KEGG or MetaCyc, so a group may be only a fragment of its pathway.

1. ATP:thiamine diphosphotransferase, EC 2.7.6.2
   ATP + Thiamin <=> AMP + TPP + H+  (cytosol)
   Genes: A4U99_RS09225

2. 1-Deoxy-D-xylulose-5-phosphate pyruvate-lyase (carboxylating), EC 2.2.1.7
   Pyruvate + H+ + Glyceraldehyde3-phosphate => CO2 + 1-deoxy-D-xylulose5-phosphate  (cytosol)
   Genes: A4U99_RS09625

3. ATP:4-amino-2-methyl-5-phosphomethylpyrimidine phosphotransferase, EC 2.7.4.7
   ATP + H+ + 4-Amino-5-phosphomethyl-2-methylpyrimidine => ADP + 4-Amino-2-methyl-5-diphosphomethylpyrimidine  (cytosol)

4. 2-methyl-4-amino-5-hydroxymethylpyrimidine-diphosphate:4-methyl-5-(2-phosphoethyl)-thiazole 2-methyl-4-aminopyridine-5-methenyltransferase, EC 2.5.1.3
   4-Methyl-5--2-phosphoethyl-thiazole + 4-Amino-2-methyl-5-diphosphomethylpyrimidine => PPi + Thiamine phosphate  (cytosol)

5. ATP:thiamin-phosphate phosphotransferase, EC 2.7.4.16
   ATP + H+ + Thiamine phosphate => ADP + TPP  (cytosol)